Pyruvate metabolism in Phocaeicola plebeius CAG:211
Subsystem of 1263052.0 (lanl/friendlyNets), a genome-scale metabolic model of Phocaeicola plebeius CAG:211. It holds 6 reactions and 7 genes.
The model file names no subsystems; reactions are grouped by the subsystem or pathway that their identifiers have in BiGG, VMH, KEGG or MetaCyc, so a group may be only a fragment of its pathway.

reaction | equation | compartment | EC | gene rule | PMID
oxaloacetate carboxy-lyase (pyruvate-forming) | Oxaloacetate + H+ → CO2 + Pyruvate | cytosol | 1.1.1.38, 1.1.1.40, 4.1.1.112 | CCZ87206.1 | -
ATP:pyruvate,phosphate phosphotransferase | ATP + Phosphate + Pyruvate → PPi + AMP + Phosphoenolpyruvate + 2 H+ | cytosol | 2.7.9.1 | CCZ88563.1 | -
(R)-Lactaldehyde:NAD+ oxidoreductase | D-Lactaldehyde + NAD ⇌ 2-Oxopropanal + NADH + H+ | cytosol | 1.1.1.21, 1.1.1.78, 1.1.1.79 | CCZ87915.1 or CCZ87915.1 | -
(R)-S-Lactoylglutathione methylglyoxal-lyase (isomerizing) | (R)-S-Lactoylglutathione ⇌ GSH + 2-Oxopropanal | cytosol | 4.4.1.5 | CCZ86172.1 | -
(S)-Malate:NADP+ oxidoreductase(oxaloacetate-decarboxylating) | NADP + L-Malate → NADPH + CO2 + Pyruvate | cytosol | 1.1.1.40 | CCZ86282.1 | -
Acetyl-CoA:formate C-acetyltransferase | Acetyl-CoA + Formate → CoA + Pyruvate | cytosol | 2.3.1.54 | CCZ86323.1 or CCZ86324.1 | -

Genes: CCZ87206.1, CCZ87915.1, CCZ88563.1, CCZ86282.1, CCZ86323.1, CCZ86324.1, CCZ86172.1